CoA synthesis in Limosilactobacillus reuteri MM4-1A
Subsystem of Lactobacillus_reuteri_MM4_1A_ (opencobra/cobratoolbox), a genome-scale metabolic model of Limosilactobacillus reuteri MM4-1A. It holds 8 reactions and 7 genes.

1. acyl-carrier protein synthase, EC 2.7.8.7
   Coenzyme A + apoprotein -> proton + acyl carrier protein + adenosine 3',5'-bismonophosphate(4-)  (cytosol)
   Genes: 548485.3.peg.1827

2. 2 dehydropantoate 2 reductase
   proton + Nicotinamide adenine dinucleotide phosphate - reduced + 2-Dehydropantoate <-> Nicotinamide adenine dinucleotide phosphate + (R)-Pantoate  (cytosol)
   Genes: 548485.3.peg.1667 or 548485.3.peg.419

3. pantothenate kinase, EC 2.7.1.33
   ATP + (R)-Pantothenate -> proton + ADP + D-4'-Phosphopantothenate  (cytosol)
   Genes: 548485.3.peg.217

4. phosphopantothenate-cysteine ligase, EC 6.3.2, 6.3.2.5
   ATP + L-cysteine + D-4'-Phosphopantothenate -> proton + AMP + Diphosphate + N-((R)-4-Phosphopantothenoyl)-L-cysteine  (cytosol)
   Genes: 548485.3.peg.1514

5. phosphopantothenoylcysteine decarboxylase, EC 4.1.1.36
   proton + N-((R)-4-Phosphopantothenoyl)-L-cysteine -> carbon dioxide + Pantetheine 4'-phosphate  (cytosol)
   Genes: 548485.3.peg.1514

6. Phosphopantetheine adenylyltransferase (EC 2.7.7.3)
   proton + ATP + Pantetheine 4'-phosphate -> Diphosphate + Dephospho-CoA  (cytosol)
   Genes: 548485.3.peg.1035

7. dephospho-CoA kinase, EC 2.7.1.24
   ATP + Dephospho-CoA -> proton + Coenzyme A + ADP  (cytosol)
   Genes: 548485.3.peg.1440

8. (R)-4-Phosphopantothenate:L-cysteine ligase EC:6.3.2.5
   CTP + L-cysteine + D-4'-Phosphopantothenate -> proton + Diphosphate + CMP + N-((R)-4-Phosphopantothenoyl)-L-cysteine  (cytosol)
   Genes: 548485.3.peg.1514